Tetrahydrobiopterin metabolism in an organism or community that the file does not name
Subsystem of Aliivibrio_sp_A37_bc81_testmultiplegenomes (TheMEMOLab/SalmonMicrobialGenomeAtlas_SMGA), a genome-scale metabolic model of an organism or community that the file does not name. It holds 3 reactions and 3 genes.

reaction | equation | compartment | EC | gene rule | PMID
DHPR: 6, 7-Dihydropteridine Reductase | 6,7-dihydrobiopterin + proton + Nicotinamide adenine dinucleotide - reduced => Nicotinamide adenine dinucleotide + 5,6,7,8-tetrahydrobiopterin | cytosol | 1.5.1.34 | Aliivibrio_sp._A37_bc81__testmultiplegenomes.RAST.CDS.3903 or Aliivibrio_sp._A37_bc81__testmultiplegenomes.RAST.CDS.3196 | -
GTPCI: GTP Cyclohydrolase I | GTP + Water => 7,8-dihydroneopterin 3-triphosphate(4-) + Formate + proton | cytosol | 3.5.4.16 | Aliivibrio_sp._A37_bc81__testmultiplegenomes.RAST.CDS.1092 | -
r0398: NADPH:6, 7-Dihydropteridine Oxidoreductase Ec:1.5.1.34 | 6,7-dihydrobiopterin + proton + Nicotinamide adenine dinucleotide phosphate - reduced => Nicotinamide adenine dinucleotide phosphate + 5,6,7,8-tetrahydrobiopterin | cytosol | - | Aliivibrio_sp._A37_bc81__testmultiplegenomes.RAST.CDS.3196 or Aliivibrio_sp._A37_bc81__testmultiplegenomes.RAST.CDS.3903 | -